A KEGG organism pathway
Organism: Streptomyces sp. S8 (Prokaryotes > Bacteria > Actinomycetota > Streptomyces)
Derived from the reference map by orthology, which does not show that the pathway is active here.
Only part of this genome's gene assignments is listed here.

Reactions
* L-Lysine => L-Lysyl-tRNA. ATP + L-Lysine + tRNA(Lys) <=> AMP + Diphosphate + L-Lysyl-tRNA (R03658, EC 6.1.1.6). Catalysed by lysyl-tRNA synthetase, class I: A6E92_18255.

This pathway is Aminoacyl-tRNA biosynthesis - Streptomyces sp. S8.
KEGG pathway strx00970
Class: Genetic Information Processing > Translation
